One subsystem of Achromobacter xylosoxidans GCA_042235685.1 (cristalzucsd/Achromobacter_xylosoxidans), a genome-scale metabolic model of Achromobacter xylosoxidans: 6 reactions.
The model file names no subsystems; reactions are grouped by the subsystem or pathway that their identifiers have in BiGG, VMH, KEGG or MetaCyc, so a group may be only a fragment of its pathway.

Boundary reactions, cytoplasm, leaves the system: S-Adenosyl-4-methylthio-2-oxobutanoate; 5'-deoxyribose; Oxamate; Aminoacetaldehyde; P-Cresol; (2R,4S)-2-methyl-2,3,3,4-tetrahydroxytetrahydrofuran.

Subsystem: Intracellular demand